blankName (kaist-sbml/BtaSBML2964): Pyrimidine metabolism
Organism: Homo sapiens
78 reactions and 76 genes.

- ADP + CTP ⇌ ATP + CDP in the mitochondria. ATP:CDP phosphotransferase (EC 2.7.4.6), encoded by NME4 or NME6 or NME5 or NME2 or NME7 or NME3 or NME1. PMID 132087.
- ADP + dCTP ⇌ ATP + dCDP in the cytosol. ATP:dCDP phosphotransferase (EC 2.7.4.6), encoded by NME4 or NME6 or NME5 or NME2 or NME7 or NME3 or NME1. PMID 11768308, 2546816, 2832402.
- ADP + dCDP ⇌ ATP + dCMP in the cytosol. ATP:dCMP phosphotransferase (EC 2.7.4.14), encoded by CMPK1. PMID 10462544, 11912132.
- dCMP + H2O → deoxycytidine + Pi in the cytosol. 2'-deoxycytidine 5'-monophosphate phosphohydrolase (EC 3.1.3.5), encoded by ACP3 or NT5C1A or NT5C2 or 7ACP39 or NT5M or HDDC2 or NT5E or NT5C1B or NT5C3B or NT5C or NT5C3A [LOC534181]. PMID 11690631, 17405878, 6284244, 7999131.
- ATP + deoxycytidine → ADP + dCMP + H+ in the cytosol. ATP:deoxycitidine 5'-phosphotransferase (EC 2.7.1.74), encoded by DCK. PMID 12036920, 1657002, 213049, 8399394, 9342341, 9593124.
- deoxycytidine + H2O → deoxyuridine + NH3 in the cytosol. deoxycytidine aminohydrolase (EC 3.5.4.14), encoded by CDA or AICDA.
- deoxyuridine + dGTP → dGDP + dUMP + H+ in the cytosol. MAR06623 (EC 2.7.1.21), encoded by TK1. PMID 11812127.
- dUMP + H2O → deoxyuridine + Pi in the cytosol. 2'-deoxyuridine 5'-monophosphate phosphohydrolase (EC 3.1.3.-), encoded by HDDC2 or NT5C or NT5M.
- 5,10-methylene-THF + dUMP ⇌ dihydrofolate + dTMP in the cytosol. 5,10-Methylenetetrahydrofolate:dUMP C-methyltransferase (EC 2.1.1.45), encoded by TYMS. PMID 15375535, 15992031, 34155, 3567221, 8621617.
- dTMP + H2O → Pi + thymidine in the cytosol. thymidylate 5'-phosphohydrolase (EC 3.1.3.5, 3.1.3.35), encoded by ACP3 or NT5C1A or NT5C2 or 7ACP39 or NT5M or HDDC2 or NT5E or NT5C1B or NT5C3B or NT5C or NT5C3A [LOC534181]. PMID 14235544, 15262124, 15990964.
- 2-deoxy-D-ribose-1-phosphate + thymine ⇌ Pi + thymidine in the cytosol. thymidine:phosphate deoxy-alpha-D-ribosyltransferase (EC 2.4.2.1, 2.4.2.4), encoded by PNP. PMID 15262124, 15990964.
- ADP + dTDP ⇌ ATP + dTMP in the cytosol. ATP:dTMP phosphotransferase (EC 2.7.4.12, 2.7.4.9), encoded by DTYMK. PMID 8845311.
- ATP + dUDP → ADP + dUTP in the mitochondria. ATP:dUDP phosphotransferase (EC 2.7.4.6), encoded by NME4 or NME6 or NME5 or NME2 or NME7 or NME3 or NME1. PMID 132087.
- dUTP + H2O → dUMP + H+ + PPi in the mitochondria. dUTP nucleotidohydrolase (EC 3.6.1.23, 3.6.1.19), encoded by ITPA or DUT. PMID 8631816.
- dUTP + H2O + oxidized thioredoxin ⇌ thioredoxin + UTP in the mitochondria. 2'-deoxyuridine 5'-triphosphate:oxydized-thioredoxin 2'-oxidoreductase (EC 1.17.4.1), encoded by (RRM1 and (RRM2B or RRM2)) or TXN2 or TXN. PMID 6997299, 8483833.
- thioredoxin + UTP ⇌ dUTP + H2O + oxidized thioredoxin in the mitochondria. Ribonucleoside-Diphosphate Reductase (EC 1.17.4.1), no gene assigned. PMID 6997299, 8483833.
- dADP + dTTP ⇌ dATP + dTDP in the mitochondria. MAR06615 (EC 2.7.4.6), encoded by NME4 or NME6 or NME5 or NME2 or NME7 or NME3 or NME1. PMID 3026468.
- dADP + dTDP ⇌ dATP + dTMP in the mitochondria. MAR06612 (EC 2.7.4.9), encoded by DTYMK. PMID 8024690.
- dTMP + H2O → Pi + thymidine in the mitochondria. thymidylate 5'-phosphohydrolase (EC 3.1.3.5, 3.1.3.35), encoded by ACP3 or NT5C1A or NT5C2 or 7ACP39 or NT5M or HDDC2 or NT5E or NT5C1B or NT5C3B or NT5C or NT5C3A [LOC534181]. PMID 14235544, 15262124, 15990964.
- ATP + dTMP → ADP + dTDP in the mitochondria. DTMP Kinase in Mitochondria, encoded by DTYMK. PMID 17403938.
- dADP + dTTP ⇌ dATP + dTDP in the nucleus. MAR06616 (EC 2.7.4.6), encoded by NME4 or NME6 or NME5 or NME2 or NME7 or NME3 or NME1. PMID 3026468.
- dADP + dTDP ⇌ dATP + dTMP in the nucleus. MAR06613 (EC 2.7.4.9), encoded by DTYMK. PMID 8024690.
- 2-methyl-3-oxopropanoate + alanine ⇌ D-3-amino-isobutanoate + pyruvate in the mitochondria. (R)-3-Amino-2-methylpropanoate:pyruvate aminotransferase (EC 2.6.1.40), encoded by AGXT2. PMID 5773299.
- H+ + NADPH + oxidized thioredoxin → NADP+ + thioredoxin in the cytosol. NADPH:oxidized-thioredoxin oxidoreductase (EC 1.8.1.9), encoded by TXNRD2 or TXNRD1 or TXNRD3. PMID 10462449, 11060283, 15110392.
- ADP + UDP ⇌ ATP + UMP in the cytosol. ATP:UMP phosphotransferase (EC 2.7.4.14, 2.7.4.4), encoded by CMPK1. PMID 10462544, 11912132, 132087, 7581800, 8867780.
- H2O + UMP → Pi + uridine in the cytosol. uridine 5'-monophosphate phosphohydrolase (EC 3.1.3.5), encoded by NT5C1A or NT5C2 or NT5C3B or NT5M or NT5E or NT5C1B or NT5C or NT5C3A [LOC534181].
- ITP + uridine → H+ + IDP + UMP in the cytosol. MAR03969 (EC 2.7.1.48), encoded by UCK2 or UCK1.
- Pi + uridine ⇌ ribose-1-phosphate + uracil in the cytosol. uridine:phosphate alpha-D-ribosyltransferase (EC 2.4.2.3), encoded by UPP2 or UPP1. PMID 8339277.
- PRPP + uracil → PPi + UMP in the cytosol. UMP:diphosphate phospho-alpha-D-ribosyltransferase (EC 2.4.2.9), encoded by UPRT.
- 5,6-Dihydrouracil + NADP+ ⇌ H+ + NADPH + uracil in the cytosol. 5,6-Dihydrouracil:NADP+ oxidoreductase (EC 1.3.1.2), encoded by DPYD. PMID 15450176, 8429016.
- H2O + pseudouridine-5-phosphate ⇌ ribose-5-phosphate + uracil in the cytosol. uracil hydro-lyase (adding D-ribose 5-phosphate (EC 4.2.1.70), encoded by RPUSD4.
- ATP + uridine → ADP + H+ + UMP in the cytosol. ATP:uridine 5'-phosphotransferase (EC 2.7.1.48), encoded by UCK2 or UCK1 or UCKL1. PMID 11306702, 9923963.
- dUTP + uridine → dUDP + H+ + UMP in the cytosol. MAR05352 (EC 2.7.1.48), encoded by UCK2 or UCK1 or UCKL1. PMID 11306702, 11494055, 64250, 9923963.
- ADP + dUTP ⇌ ATP + dUDP in the cytosol. ATP:dUDP phosphotransferase (EC 2.7.4.6), encoded by NME4 or NME6 or NME5 or NME2 or NME7 or NME3 or NME1. PMID 132087.
- 2 ATP + glutamine + H2O + HCO3- → 2 ADP + carbamoyl-phosphate + glutamate + 2 H+ + Pi in the cytosol. HCO3-:L-glutamine amido-ligase (ADP-forming, carbamate-phosphorylating) (EC 6.3.5.5), encoded by CAD. PMID 2472341, 29209, 8089153.
- H+ + N-carbamoyl-L-aspartate + Pi ⇌ aspartate + carbamoyl-phosphate in the cytosol. carbamoyl-phosphate:L-aspartate carbamoyltransferase (EC 2.1.3.2), encoded by CAD. PMID 13319326, 29209.
- H+ + orotidine-5-phosphate → CO2 + UMP in the cytosol. orotidine-5'-phosphate carboxy-lyase (UMP-forming) (EC 4.1.1.23), encoded by UMPS. PMID 856170, 8631878, 9042911.
- H2O + UDP → H+ + Pi + UMP in the endoplasmic reticulum. UDP phosphohydrolase (EC 3.6.1.5, 3.6.1.6), encoded by ENTPD3 or ENTPD1 or CANT1 or ENTPD4 or ENTPD7 or ENTPD8 or ENTPD5 or ENTPD6 or ENTPD2. PMID 10858452.
- H2O + UDP → H+ + Pi + UMP in the extracellular. UDP phosphohydrolase (EC 3.6.1.5, 3.6.1.6), encoded by ENTPD3 or ENTPD1 or CANT1 or ENTPD4 or ENTPD7 or ENTPD8 or ENTPD5 or ENTPD6 or ENTPD2. PMID 10858452.
- H2O + UDP-glucose → glucose-1-phosphate + 2 H+ + UMP in the cytosol. UDP-glucose glucophosphohydrolase (EC 3.6.1.8, 3.6.1.9, 3.6.1.45), encoded by ENPP3 or ENPP1 or NUDT14. PMID 11579996, 11946484, 12429023, 12846830, 1315502, 2822037, 2848456, 3001038, 4403504, 7532398, 7860751, 8001561.
- CMP + H2O → cytidine + Pi in the cytosol. cytidine-5'-monophosphate phosphohydrolase (EC 3.1.3.5), encoded by ACP3 or NT5C1A or NT5C2 or 7ACP39 or NT5M or NT5C3A or NT5E or NT5C1B or NT5C3B or NT5C or NT5C3A [LOC534181]. PMID 7479738.
- cytidine + GTP → CMP + GDP + H+ in the cytosol. GTP:cytidine 5'-phosphotransferase (EC 2.7.1.-), encoded by NOL9 or FN3KRP or FGGY or FAM20B or FN3K.
- cytidine + H2O → NH3 + uridine in the cytosol. Cytidine aminohydrolase (EC 3.5.4.5), encoded by CDA or APOBEC4 or AICDA. PMID 17066440, 17560270, 17640070, 17672864, 18306229.
- cytidine + dUTP → CMP + dUDP + H+ in the cytosol. MAR04676 (EC 2.7.1.48), encoded by UCK2 or UCK1 or UCKL1. PMID 11306702, 9923963.
- CMP + H2O → cytidine + Pi in the extracellular. cytidine-5'-monophosphate phosphohydrolase (EC 3.1.3.5), encoded by ACP3 or NT5C1A or NT5C2 or 7ACP39 or NT5M or NT5C3A or NT5E or NT5C1B or NT5C3B or NT5C or NT5C3A [LOC534181]. PMID 7479738.
- CTP + H2O → CDP + H+ + Pi in the extracellular. CTP phosphohydrolase (EC 3.6.1.5), encoded by ENTPD1 or ENTPD3 or ENTPD8. PMID 15652174, 16752921, 17095758.
- CDP + H2O → CMP + H+ + Pi in the extracellular. CDP phosphohydrolase (EC 3.6.1.5), encoded by ENTPD1 or ENTPD3 or ENTPD8. PMID 15652174, 16752921, 17095758.
- H+ + PEP + UDP → pyruvate + UTP in the cytosol. UTP:pyruvate 2-O-phosphotransferase (EC 2.7.1.40), encoded by PKLR or PKM. PMID 1009117, 7154942.
- dTDP + H+ + PEP ⇌ dTTP + pyruvate in the cytosol. MAR06627 (EC 2.7.1.40), encoded by PKLR or PKM. PMID 8967971, 10585400.
- dADP + dTTP ⇌ dATP + dTDP in the cytosol. MAR06614 (EC 2.7.4.6), encoded by NME4 or NME6 or NME5 or NME2 or NME7 or NME3 or NME1. PMID 3026468.
- ADP + dTTP ⇌ ATP + dTDP in the cytosol. ATP:dTDP phosphotransferase (EC 2.7.4.6), encoded by NME4 or NME6 or NME5 or NME2 or NME7 or NME3 or NME1. PMID 132087.
- ADP + UTP ⇌ ATP + UDP in the cytosol. ATP:UDP phosphotransferase (EC 2.7.4.6), encoded by NME4 or NME6 or NME5 or NME2 or NME7 or NME3 or NME1. PMID 132087.
- ATP + NH3 + UTP → ADP + CTP + H+ + Pi in the cytosol. UTP:ammonia ligase (ADP-forming) (EC 6.3.4.2), encoded by CTPS2 or CTPS1. PMID 10064135, 7695960, 8365402, 932036.
- ADP + CTP ⇌ ATP + CDP in the cytosol. ATP:CDP phosphotransferase (EC 2.7.4.6), encoded by NME4 or NME6 or NME5 or NME2 or NME7 or NME3 or NME1. PMID 132087.
- ATP + glutamine + H2O + UTP → ADP + CTP + glutamate + 2 H+ + Pi in the cytosol. UTP:L-glutamine amido-ligase (ADP-forming) (EC 6.3.4.2), encoded by CTPS2 or CTPS1. PMID 16820675, 932036.
- H2O + UTP → H+ + PPi + UMP in the extracellular. uridine triphosphate pyrophosphohydrolase (EC 3.6.1.19), encoded by ASMTL or ITPA. PMID 15652174, 16752921, 17095758.
- 5,6-Dihydrouracil + H2O → 3-ureidopropionate + H+ in the cytosol. 5,6-Dihydrouracil amidohydrolase (EC 3.5.2.2), encoded by (DPYSL2 and DPYSL3) or DPYS. PMID 2827580.
- H+ + NADH + thymine → dihydrothymine + NAD+ in the cytosol. 5,6-dihydrothymine:NAD+ oxidoreductase (EC 1.3.1.2), encoded by DPYD. PMID 1260500, 8615641.
- dihydrothymine + H2O → 3-ureidoisobutyrate + H+ in the cytosol. (R)-5,6-dihydrothymine amidohydrolase (EC 3.5.2.2), encoded by DPYS. PMID 17065093.
- 3-ureidoisobutyrate + H+ + H2O → CO2 + D-3-amino-isobutanoate + NH3 in the cytosol. (R)-3-ureidoisobutyrate amidohydrolase (EC 3.5.1.6), encoded by UPB1. PMID 10542323, 3678231.
- 3-ureidoisobutyrate + 2 H+ + H2O → CO2 + D-3-amino-isobutanoate + NH4+ in the cytosol. Beta-Ureidopropionase (D-3-Amino-Isobutanoate Forming) (EC 3.5.1.6), encoded by UPB1. PMID 11508704, 5773299.
- H+ + NADH + thymine → dihydrothymine + NAD+ in the mitochondria. 5,6-dihydrothymine:NAD+ oxidoreductase (EC 1.3.1.2), encoded by DPYD. PMID 1260500, 8615641.
- H+ + NADPH + thymine → dihydrothymine + NADP+ in the cytosol. 5,6-Dihydrothymine:NADP+ oxidoreductase (EC 1.3.1.2), encoded by DPYD. PMID 15450176.
- orotidine-5-phosphate + PPi ⇌ orotate + PRPP in the cytosol. Orotidine-5'-phosphate:diphosphate phospho-alpha-D-ribosyl-transferase (EC 2.4.2.10), encoded by UMPS. PMID 6338005.
- (S)-dihydroorotate [cytosol] + ubiquinone [mitochondria] ⇌ orotate [cytosol] + ubiquinol [mitochondria]. (S)-dihydroorotate:NAD+ oxidoreductase (EC 1.3.5.2, 1.3.1.14), encoded by DHODH. PMID 184741, 199900, 216313, 2540819, 3733756, 6186531, 7196415, 8925840, 9179295.
- (S)-dihydroorotate + H2O ⇌ H+ + N-carbamoyl-L-aspartate in the cytosol. (S)-dihydroorotate amidohydrolase (EC 3.5.2.3), encoded by CAD. PMID 2903106, 4831620.
- dCTP + H2O → dUTP + NH3 in the cytosol. dCTP aminohydrolase (EC 3.5.4.13), no gene assigned.
- dUTP + H2O → dUMP + H+ + PPi in the cytosol. DUTP Diphosphatase, no gene assigned.
- dADP + H2O + mitooxidized thioredoxin → ADP + mitothioredoxin in the mitochondria. 2'-deoxyadenosine 5'-diphosphate:oxidized-thioredoxin 2'-oxidoreductase (EC 1.17.4.1), encoded by (RRM1 and (RRM2B or RRM2)) or TXN2 or TXN. PMID 5553404, 5671058.
- H+ + mitooxidized thioredoxin + NADPH → mitothioredoxin + NADP+ in the mitochondria. NADPH:oxidized-thioredoxin oxidoreductase (EC 1.8.1.9), encoded by TXNRD2 or TXNRD1 or TXNRD3. PMID 5553404, 5671058.
- thioredoxin + UTP → dUTP + H2O + oxidized thioredoxin in the nucleus. 2'-deoxyuridine 5'-triphosphate:oxydized-thioredoxin 2'-oxidoreductase (EC 1.17.4.1), encoded by (RRM1 and (RRM2B or RRM2)) or TXN2 or TXN. PMID 6997299, 8483833.
- deoxyuridine + dGTP → dGDP + dUMP + H+ in the mitochondria. MAR06624 (EC 2.7.1.21), encoded by TK2. PMID 11812127.
- dGDP + H2O + mitooxidized thioredoxin → GDP + mitothioredoxin in the mitochondria. 2'-deoxyguanosine 5'-diphosphate:oxidized-thioredoxin 2'-oxidoreductase (EC 1.17.4.1), encoded by (RRM1 and (RRM2B or RRM2)) or TXN2 or TXN. PMID 5553404, 5671058.
- 2-deoxy-D-ribose-1-phosphate + H2O → deoxyribose + Pi in the cytosol. MAR08072, no gene assigned.
- cytosine + H2O → NH3 + uracil in the cytosol. Cytosine aminohydrolase, no gene assigned.
- H2O + dGTP ⇌ H+ + PPi + dGMP in the extracellular. 2-Deoxyguanosine 5-Triphosphate Pyrophosphohydrolase (EC 3.6.1.19), encoded by ITPA. PMID 15652174, 16752921, 17095758.
- H2O + dTTP ⇌ H+ + Pi + dTDP in the extracellular. DTTP Nucleotidohydrolase (EC 3.6.1.39), encoded by ENTPD1 or ENTPD3 or ENTPD8. PMID 1320895, 6097526, 6297538.
- H2O + dTDP ⇌ H+ + Pi + dTMP in the extracellular. DTDP Diphosphohydrolase (EC 3.6.1.5), encoded by ENTPD1 or ENTPD3 or ENTPD8. PMID 15652174, 16752921, 17095758.